Pathway: Novobiocin biosynthesis - Campylobacter jejuni subsp. jejuni 81116
KEGG pathway cju00401
Organism: Campylobacter jejuni subsp. jejuni 81116 (Prokaryotes > Bacteria > Campylobacterota > Campylobacter)
Genes are placed on KEGG's reference pathway by orthology. The organism may not use every step.
Class: Metabolism > Biosynthesis of other secondary metabolites

Reactions
  L-Tyrosine <=> 3-(4-Hydroxyphenyl)pyruvate. L-Tyrosine + 2-Oxoglutarate <=> 3-(4-Hydroxyphenyl)pyruvate + L-Glutamate (R00734, EC 2.6.1.1, 2.6.1.9). Catalysed by aspartate aminotransferase: aspB (C8J_0713); histidinol-phosphate aminotransferase: hisC (C8J_0294).
  Prephenate => 3-(4-Hydroxyphenyl)pyruvate. Prephenate + NAD+ <=> 3-(4-Hydroxyphenyl)pyruvate + CO2 + NADH + H+ (R01728, EC 1.3.1.12). Catalysed by prephenate dehydrogenase: tyrA (C8J_0123).
